24_shewanella_putrefaciens_gca_900636855 (hariszaf/metabolic_toy_model): Pentose phosphate pathway
Organism: an organism or community that the file does not name
17 reactions and 16 genes.
The model file names no subsystems; reactions are grouped by the subsystem or pathway that their identifiers have in BiGG, VMH, KEGG or MetaCyc, so a group may be only a fragment of its pathway.

1. ATP:D-ribose 5-phosphotransferase, EC 2.7.1.15
   ATP + D-Ribose => ADP + H+ + ribose-5-phosphate  (cytosol)
   Genes: ENSB:DlrJIhoh4Mw-sIP or ENSB:f5Ygbd3EJ4wnHN4

2. D-ribose-5-phosphate aldose-ketose-isomerase, EC 5.3.1.6
   ribose-5-phosphate <=> D-Ribulose5-phosphate  (cytosol)
   Genes: ENSB:Wk18w4ti8whLTgi

3. D-Ribulose-5-phosphate 3-epimerase, EC 5.1.3.1
   D-Ribulose5-phosphate <=> D-Xylulose5-phosphate  (cytosol)
   Genes: ENSB:MFzGmSEzcJMqYYE

4. D-Xylulose 5-phosphate D-glyceraldehyde-3-phosphate-lyase (adding phosphate; acetyl-phosphate-forming), EC 4.1.2.22, 4.1.2.9
   Phosphate + D-Xylulose5-phosphate => H2O + Glyceraldehyde3-phosphate + Acetylphosphate  (cytosol)
   Genes: ENSB:xZPnc3KHG58emYm

5. 2-dehydro-3-deoxy-D-gluconate-6-phosphate D-glyceraldehyde-3-phosphate-lyase, EC 4.1.2.-, 4.1.2.14
   2-Keto-3-deoxy-6-phosphogluconate <=> Pyruvate + Glyceraldehyde3-phosphate  (cytosol)
   Genes: ENSB:T45umKaDs7_cQy3

6. sedoheptulose-7-phosphate:D-glyceraldehyde-3-phosphate glyceronetransferase, EC 2.2.1.2
   Glyceraldehyde3-phosphate + Sedoheptulose7-phosphate <=> D-fructose-6-phosphate + D-Erythrose4-phosphate  (cytosol)
   Genes: ENSB:L80dAAW3CyNbKKd

7. 2-deoxy-D-ribose-5-phosphate acetaldehyde-lyase (D-glyceraldehyde-3-phosphate-forming), EC 4.1.2.4
   deoxyribose-5-phosphate <=> Acetaldehyde + Glyceraldehyde3-phosphate  (cytosol)
   Genes: ENSB:e16ooiBGJW6RlYo or ENSB:BVf9-cX_Gosn4m2

8. Sedoheptulose-7-phosphate:D-glyceraldehyde-3-phosphate glycolaldehyde transferase, EC 2.2.1.1
   Glyceraldehyde3-phosphate + Sedoheptulose7-phosphate <=> ribose-5-phosphate + D-Xylulose5-phosphate  (cytosol)
   Genes: ENSB:E1fOEFx7Q3GHse8

9. ATP:D-ribose-5-phosphate diphosphotransferase, EC 2.7.6.1
   ATP + ribose-5-phosphate <=> AMP + H+ + PRPP  (cytosol)
   Genes: ENSB:QEySkr_sN1tXbuj

10. D-Ribose 1,5-phosphomutase, EC 5.4.2.2, 5.4.2.7
   Ribose 1-phosphate <=> ribose-5-phosphate  (cytosol)
   Genes: ENSB:q3VjACpx9gOdk9H

11. 6-Phospho-D-glucono-1,5-lactone lactonohydrolase, EC 3.1.1.31
   H2O + 6-phospho-D-glucono-1-5-lactone => H+ + 6-Phospho-D-gluconate  (cytosol)
   Genes: ENSB:6kFIX4jCnZ5u0i6

12. 6-Phospho-D-gluconate hydro-lyase(2-dehydro-3-deoxy-6-phospho-D-gluconate-forming), EC 4.2.1.12
   6-Phospho-D-gluconate => H2O + 2-Keto-3-deoxy-6-phosphogluconate  (cytosol)
   Genes: ENSB:q2N--rFTVvA8z6C

13. 6-Phospho-D-gluconate:NADP+ 2-oxidoreductase (decarboxylating), EC 1.1.1.351, 1.1.1.44
   NADP + 6-Phospho-D-gluconate => NADPH + CO2 + D-Ribulose5-phosphate  (cytosol)
   Genes: ENSB:-Lxe1GGBLFK0Nzv

14. 6-Phospho-D-gluconate hydro-lyase(2-dehydro-3-deoxy-6-phospho-D-gluconate-forming), EC 4.2.1.12
   6-Phospho-D-gluconate => H2O + 2-Dehydro-3-deoxy-D-galactonate 6-phosphate  (cytosol)
   Genes: ENSB:q2N--rFTVvA8z6C

15. 2-Deoxy-D-ribose 1-phosphate 1,5-phosphomutase, EC 5.4.2.7
   deoxyribose-1-phosphate <=> deoxyribose-5-phosphate  (cytosol)
   Genes: ENSB:q3VjACpx9gOdk9H

16. Deoxyribokinase, EC 2.7.1.15
   ADP + H+ + deoxyribose-5-phosphate <=> ATP + Thyminose  (cytosol)
   Genes: ENSB:DlrJIhoh4Mw-sIP or ENSB:f5Ygbd3EJ4wnHN4

17. ATP:D-Gluconate 6-phosphotransferase, EC 2.7.1.12
   ATP + GLCN => ADP + H+ + 6-Phospho-D-gluconate  (cytosol)
   Genes: ENSB:vh4Kn63S4au_ZP0

Genes: ENSB:T45umKaDs7_cQy3, ENSB:Wk18w4ti8whLTgi, ENSB:DlrJIhoh4Mw-sIP, ENSB:f5Ygbd3EJ4wnHN4, ENSB:q2N--rFTVvA8z6C, ENSB:MFzGmSEzcJMqYYE, ENSB:6kFIX4jCnZ5u0i6, ENSB:L80dAAW3CyNbKKd, ENSB:q3VjACpx9gOdk9H, ENSB:e16ooiBGJW6RlYo, ENSB:BVf9-cX_Gosn4m2, ENSB:QEySkr_sN1tXbuj, ENSB:-Lxe1GGBLFK0Nzv, ENSB:xZPnc3KHG58emYm, ENSB:E1fOEFx7Q3GHse8, ENSB:vh4Kn63S4au_ZP0